A KEGG organism pathway
Organism: Escherichia coli O157:H7 TW14359 (EHEC) (Prokaryotes > Bacteria > Enterobacteria > Escherichia)
Projected from a reference pathway through KEGG orthologs, so not all of it need apply to this organism.

[Reactions]
- 5-Carboxy-2-pentenoyl-CoA => (3S)-3-Hydroxyadipyl-CoA. 5-Carboxy-2-pentenoyl-CoA + H2O <=> (3S)-3-Hydroxyadipyl-CoA (R06942, EC 4.2.1.17). Catalysed by 3-hydroxyacyl-CoA dehydrogenase / enoyl-CoA hydratase / 3-hydroxybutyryl-CoA epimerase: ECSP_3215; 3-hydroxyacyl-CoA dehydrogenase / enoyl-CoA hydratase / 3-hydroxybutyryl-CoA epimerase / enoyl-CoA isomerase: fadB (ECSP_4899).
- (3S)-3-Hydroxyadipyl-CoA => 3-Oxoadipyl-CoA. (3S)-3-Hydroxyadipyl-CoA + NAD+ <=> 3-Oxoadipyl-CoA + NADH + H+ (R06941, EC 1.1.1.35). Catalysed by 3-hydroxyacyl-CoA dehydrogenase / enoyl-CoA hydratase / 3-hydroxybutyryl-CoA epimerase: ECSP_3215; 3-hydroxyacyl-CoA dehydrogenase / enoyl-CoA hydratase / 3-hydroxybutyryl-CoA epimerase / enoyl-CoA isomerase: fadB.

This pathway is Caprolactam degradation - Escherichia coli O157:H7 TW14359 (EHEC).
KEGG pathway etw00930
Class: Metabolism > Xenobiotics biodegradation and metabolism
